Arginine and proline metabolism in an organism or community that the file does not name
Subsystem of MPB_bin_000002 (msysbio/microbetag), a genome-scale metabolic model of an organism or community that the file does not name. It holds 10 reactions and 4 genes.
The model file names no subsystems; reactions are grouped by the subsystem or pathway that their identifiers have in BiGG, VMH, KEGG or MetaCyc, so a group may be only a fragment of its pathway.

reaction | equation | compartment | EC | gene rule | PMID
ABTA: 4-aminobutyrate transaminase | 4-Aminobutanoate + 2-Oxoglutarate → L-Glutamate + Succinic semialdehyde | cytosol | 2.6.1.19 | - | -
SSALx: Succinate-semialdehyde dehydrogenase (NAD) | H2O + NAD+ + Succinic semialdehyde → 2 H+ + NADH + Succinate | cytosol | 1.2.1.16, 1.2.1.24 | MPB_bin_000002_contig_000001_1710 or MPB_bin_000002_contig_000001_1711 | -
SSALy: Succinate-semialdehyde dehydrogenase (NADP) | H2O + NADP+ + Succinic semialdehyde → 2 H+ + NADPH + Succinate | cytosol | 1.2.1.16, 1.2.1.79 | MPB_bin_000002_contig_000001_1710 or MPB_bin_000002_contig_000001_1711 | -
ADMDC: Adenosylmethionine decarboxylase | S-Adenosyl-L-methionine + H+ → S-Adenosylmethioninamine + CO2 | cytosol | 4.1.1.50 | - | -
SPMS: Spermidine synthase | S-Adenosylmethioninamine + Putrescine → 5-Methylthioadenosine + H+ + Spermidine | cytosol | 2.5.1.16 | - | -
MTAN: Methylthioadenosine nucleosidase | 5-Methylthioadenosine + H2O → 5-Methylthio-D-ribose + Adenine | cytosol | 3.2.2.16, 3.2.2.9 | MPB_bin_000002_contig_000001_302 | -
MTRK: 5-methylthioribose kinase | 5-Methylthio-D-ribose + ATP → 5-Methylthio-5-deoxy-D-ribose 1-phosphate + ADP + H+ | cytosol | 2.7.1.100 | - | -
MTRI: 5-methylthioribose-1-phosphate isomerase | 5-Methylthio-5-deoxy-D-ribose 1-phosphate ⇌ 5-Methylthio-5-deoxy-D-ribulose 1-phosphate | cytosol | 5.3.1.23 | - | -
ARGSL: Argininosuccinate lyase | N(omega)-(L-Arginino)succinate ⇌ L-Arginine + Fumarate | cytosol | 4.3.2.1 | - | -
CBPS: Carbamoyl-phosphate synthase (glutamine-hydrolysing) | 2 ATP + L-Glutamine + H2O + Bicarbonate → 2 ADP + Carbamoyl phosphate + L-Glutamate + 2 H+ + Phosphate | cytosol | 6.3.5.5 | MPB_bin_000002_contig_000001_1465 | -

Genes: MPB_bin_000002_contig_000001_1465, MPB_bin_000002_contig_000001_302, MPB_bin_000002_contig_000001_1710, MPB_bin_000002_contig_000001_1711